Transport, solvent extrusion in an organism or community that the file does not name
Subsystem of SRR9274935.asm1 (Gibbons-Lab/2021_microbiome_course_data), a genome-scale metabolic model of an organism or community that the file does not name. It holds 4 reactions and 2 genes.
The model file names no subsystems; reactions are grouped by the subsystem or pathway that their identifiers have in BiGG, VMH, KEGG or MetaCyc, so a group may be only a fragment of its pathway.

- ATP [cytosol] + Chloramphenicol [cytosol] + H2O [cytosol] -> ADP [cytosol] + Chloramphenicol [extracellular space] + H+ [cytosol] + Phosphate [cytosol]. Chloramphenicol extrusion via ABC system, encoded by k141_53_119.
- Formaldehyde [cytosol] + H+ [periplasm] -> Formaldehyde [periplasm] + H+ [cytosol]. Formaldehyde extrusion  pp, encoded by k141_56_123.
- H+ [periplasm] + Indole 3 acetate [cytosol] -> H+ [cytosol] + Indole 3 acetate [periplasm]. Indole 3 acetic acid export  periplasm, no gene assigned.
- ATP [cytosol] + H2O [cytosol] + Phenylethyl alcohol [cytosol] -> ADP [cytosol] + H+ [cytosol] + Phenylethyl alcohol [extracellular space] + Phosphate [cytosol]. Phenylethanol extrusiont via ABC system, encoded by k141_53_119.

Genes: k141_53_119, k141_56_123